C5-branched dibasic acid metabolism in Saccharomyces cerevisiae S288C
Subsystem of The Consensus Genome-Scale Metabolic Model of Yeast (hongzhonglu/digital_cell_course), a genome-scale metabolic model of Saccharomyces cerevisiae S288C. It holds 3 reactions and 1 gene.

- cis-aconitate ⇌ trans-aconitate in the mitochondrion. spontaneous cis-aconitate(3-) to trans-aconitate, no gene assigned. PMID 11329290.
- cis-aconitate ⇌ trans-aconitate in the cytoplasm. spontaneous cis-aconitate(3-) to trans-aconitate, no gene assigned. PMID 11329290.
- 4-hydroxy-4-methyl-2-oxoglutarate ⇌ 2 pyruvate in the cytoplasm. 4-hydroxy-4-methyl-2-oxoglutarate pyruvate-lyase (pyruvate-forming) (EC 4.1.3.17, 4.1.1.3), encoded by YER010C. added after new annotation (PR #142)